Propanoate metabolism in Escherichia coli BCE032 MS 12
Subsystem of AGORA2 Escherichia coli BCE032 MS 12, a genome-scale metabolic model of Escherichia coli BCE032 MS 12, version 2.01. It holds 17 reactions and 31 genes.

1. 2-Hydroxybutyrate:NAD+ Oxidoreductase (2HBO), EC 1.1.1.27
   2-Hydroxybutyrate + NAD+ <=> 2-Oxobutanoate + H+ + NADH  (cytosol)
   Genes: ECBCE032MS12_RS19860

2. 2-Oxobutanoate formate lyase (OBTFL), EC 2.3.1.54
   2-Oxobutanoate + CoA => Formate + Propanoyl-CoA  (cytosol)
   Genes: (ECBCE032MS12_RS04385 or ECBCE032MS12_RS26925 or ECBCE032MS12_RS21755 or ECBCE032MS12_RS17230) or ECBCE032MS12_RS17230

3. 2-Methylcitrate Synthase (MCITS), EC 2.3.3.5
   H2O + Oxaloacetate + Propanoyl-CoA => 2-methylcitrate(3-) + CoA + H+  (cytosol)
   Genes: (WP_001285927.1 or ECBCE032MS12_RS01830) or ECBCE032MS12_RS22110

4. 2-methylcitrate dehydratase (MCITD), EC 4.2.1.79
   2-methylcitrate(3-) => (Z)-but-2-ene-1,2,3-tricarboxylate + H2O  (cytosol)
   Genes: ECBCE032MS12_RS01835 or WP_001275859.1

5. 2-methylisocitrate dehydratase (MICITD), EC 4.2.1.99
   (Z)-but-2-ene-1,2,3-tricarboxylate + H2O => (2S,3R)-3-hydroxybutane-1,2,3-tricarboxylate  (cytosol)

6. methylisocitrate lyase (MCITL2), EC 4.1.3.30
   (2S,3R)-3-hydroxybutane-1,2,3-tricarboxylate <=> Pyruvate + Succinate  (cytosol)
   Genes: WP_001393782.1 or ECBCE032MS12_RS01825

7. Malonyl CoA pyruvate carboxytransferase (MALCOAPYRCT)
   Malonyl-CoA + Pyruvate <=> Acetyl-CoA + Oxaloacetate  (cytosol)
   Genes: ECBCE032MS12_RS23325

8. S 2 Methyl 3 oxopropanoyl CoA pyruvate carboxyltransferase (PYRCT)
   (S)-methylmalonyl-CoA(5-) + Pyruvate <=> Oxaloacetate + Propanoyl-CoA  (cytosol)
   Genes: ECBCE032MS12_RS23325

9. Propanoyl-CoA:acetyl-CoA C-acyltransferase (PPCOACAT)
   choloyl-CoA(4-) + Propanoyl-CoA <=> 3alpha,7alpha,12alpha-trihydroxy-24-oxo-5beta-cholestan-26-oyl-CoA(4-) + CoA  (cytosol)
   Genes: ECBCE032MS12_RS01875 or WP_001335915.1

10. Phosphate acetyltransferase (PTA2), EC 2.3.1.8
   phosphate + Propanoyl-CoA => CoA + Propanoyl phosphate  (cytosol)
   Genes: WP_000086722.1 or ECBCE032MS12_RS12520 or WP_000582970.1

11. Propionate kinase (PPAKr), EC 2.7.2.1
   ADP + Propanoyl phosphate <=> ATP + Propionate  (cytosol)
   Genes: ECBCE032MS12_RS12515 or WP_000095707.1

12. Acetate Coenzyme A Ligase (ADP-Forming) (ACCOAL), EC 6.2.1.13
   ATP + CoA + Propionate => ADP + phosphate + Propanoyl-CoA  (cytosol)
   Genes: (ECBCE032MS12_RS01840 or WP_000010300.1) and (WP_000078209.1 or ECBCE032MS12_RS22410)

13. Acetyl Coenzyme A Synthase (Propionate) (ACS2), EC 6.2.1.17
   ATP + CoA + Propionate => AMP + Propanoyl-CoA + Diphosphate  (cytosol)
   Genes: ECBCE032MS12_RS01840 or WP_000010300.1

14. 3-Hydroxypropionate Dehydrogenase (3HPPD), EC 1.1.1.59
   3-hydroxypropionate + NAD+ <=> H+ + 3-oxopropanoate + NADH  (cytosol)
   Genes: ECBCE032MS12_RS08315

15. 3-Oxopropanoate:NADP+ oxidoreductase (decarboxylating, CoA-acetylating) (MMSAD5)
   CoA + 3-oxopropanoate + NADP+ <=> H+ + Malonyl-CoA + NADPH  (cytosol)
   Genes: ECBCE032MS12_RS18780 or WP_000799956.1

16. Acetoacetyl Coenzyme A:Acetate Coa-Transferase (AACOAT), EC 6.2.1.16
   Acetoacetate + ATP + CoA => Acetoacetyl-CoA + AMP + Diphosphate  (cytosol)
   Genes: unknown gene and (ECBCE032MS12_RS09705 or WP_001295492.1)

17. Methylmalonyl-CoA mutase (MMM2r), EC 5.4.99.2
   Succinyl-CoA <=> (R)-methylmalonyl-CoA(5-)  (cytosol)
   Genes: ECBCE032MS12_RS15760 or WP_000073261.1